Gut microbiome atlas model msp_0259: Pentose phosphate pathway
Organism: Coprococcus comes (metagenomic species pangenome msp_0259)
13 reactions.
The model file names no subsystems; reactions are grouped by the subsystem or pathway that their identifiers have in BiGG, VMH, KEGG or MetaCyc, so a group may be only a fragment of its pathway.

1. ATP:D-ribose 5-phosphotransferase (rxn00772), EC 2.7.1.15
   ATP + D-Ribose -> ADP + ribose-5-phosphate  (cytosol)

2. ATP:D-ribose-5-phosphate pyrophosphotransferase (rxn00770), EC 2.7.6.1
   ATP + ribose-5-phosphate -> AMP + PRPP  (cytosol)

3. D-Ribose-5-phosphate ketol-isomerase (rxn00777), EC 5.3.1.6
   ribose-5-phosphate <-> D-Ribulose5-phosphate  (cytosol)

4. D-Ribulose-5-phosphate 3-epimerase (rxn01116), EC 5.1.3.1
   D-Ribulose5-phosphate <-> D-Xylulose5-phosphate  (cytosol)

5. D-Xylulose 5-phosphate D-glyceraldehyde-3-phosphate-lyase (rxn01187), EC 4.1.2.9
   Phosphate + H+ + D-Xylulose5-phosphate -> H2O + Glyceraldehyde3-phosphate + Acetylphosphate  (cytosol)

6. Sedoheptulose-7-phosphate:D-glyceraldehyde-3-phosphate (rxn01200), EC 2.2.1.1
   Glyceraldehyde3-phosphate + Sedoheptulose7-phosphate -> ribose-5-phosphate + D-Xylulose5-phosphate  (cytosol)

7. D-Ribose 1,5-phosphomutase (rxn00778), EC 5.4.2.2, 5.4.2.7
   Ribose 1-phosphate <-> ribose-5-phosphate  (cytosol)

8. Sedoheptulose-7-phosphate:D-glyceraldehyde-3-phosphate (rxn01333), EC 2.2.1.2
   Glyceraldehyde3-phosphate + Sedoheptulose7-phosphate <-> D-fructose-6-phosphate + D-Erythrose4-phosphate  (cytosol)

9. 2-dehydro-3-deoxy-D-gluconate-6-phosphate (rxn03884), EC 4.1.2.14
   2-Keto-3-deoxy-6-phosphogluconate <-> Pyruvate + Glyceraldehyde3-phosphate  (cytosol)

10. ATP:2-dehydro-3-deoxy-D-gluconate 6-phosphotransferase (rxn01123), EC 2.7.1.45
   ATP + 2-keto-3-deoxygluconate -> ADP + 2-Keto-3-deoxy-6-phosphogluconate  (cytosol)

11. 2-Deoxy-D-ribose 1-phosphate 1,5-phosphomutase (rxn01986), EC 5.4.2.7
   deoxyribose-1-phosphate <-> deoxyribose-5-phosphate  (cytosol)

12. Deoxyribokinase (rxn01987), EC 2.7.1.15
   ADP + deoxyribose-5-phosphate <-> ATP + Thyminose  (cytosol)

13. glycerate kinase (rxn08647), EC 2.7.1.31
   ATP + Glycerate -> ADP + 2-Phospho-D-glycerate  (cytosol)